BiGGr 562_20517: Glycolysis/Gluconeogenesis
Organism: Escherichia coli (genome 562.20517)
23 reactions and 36 genes.

1. enolase (ENO), EC 4.2.1.11
   2-phosphonato-D-glycerate(3-) ⇌ H2O + phosphonatoenolpyruvate  (cytosol)
   Genes: EMLEAOCG_00243

2. pyruvate kinase (PYK), EC 2.7.1.40
   ADP(3-) + hydron + phosphonatoenolpyruvate → ATP(4-) + pyruvate  (cytosol)
   Genes: EMLEAOCG_01264 or EMLEAOCG_01497

3. glucose-1-phosphate adenylyltransferase (GLGC), EC 2.7.7.27
   ATP(4-) + D-glucopyranose 1-phosphate(2-) + hydron → ADP alpha-D-glucoside(2-) + diphosphate(3-)  (cytosol)
   Genes: EMLEAOCG_04649

4. phosphoenolpyruvate synthase (PPS), EC 2.7.9.2
   ATP(4-) + H2O + pyruvate → adenosine 5'-monophosphate(2-) + 2 hydron + phosphonatoenolpyruvate + phosphate  (cytosol)
   Genes: EMLEAOCG_01470

5. glyceraldehyde-3-phosphate dehydrogenase (GAPD), EC 1.2.1.12, 1.2.1.59
   glyceraldehyde 3-phosphate(2-) + NAD(1-) + phosphate ⇌ 3-phosphonato-D-glyceroyl phosphate(4-) + hydron + NADH(2-)  (cytosol)
   Genes: EMLEAOCG_01342

6. phosphoglycerate kinase (PGK), EC 2.7.2.3
   3-phosphonato-D-glycerate(3-) + ATP(4-) ⇌ 3-phosphonato-D-glyceroyl phosphate(4-) + ADP(3-)  (cytosol)
   Genes: EMLEAOCG_05236

7. hexokinase (D-glucose:ATP) (HEX1), EC 2.7.1.1, 2.7.1.2
   ATP(4-) + D-glucopyranose → ADP(3-) + D-glucopyranose 6-phosphate(2-) + hydron  (cytosol)
   Genes: EMLEAOCG_00616

8. glucose-6-phosphate isomerase (PGI), EC 5.3.1.9
   D-glucopyranose 6-phosphate(2-) ⇌ beta-D-fructofuranose 6-phosphate(2-)  (cytosol)
   Genes: EMLEAOCG_03944

9. fructose 6-phosphate aldolase (F6PA), EC 4.1.2
   beta-D-fructofuranose 6-phosphate(2-) ⇌ dihydroxyacetone + glyceraldehyde 3-phosphate(2-)  (cytosol)
   Genes: EMLEAOCG_02636 or EMLEAOCG_04027

10. fructose-bisphosphate aldolase (FBA), EC 4.1.2.13
   beta-D-fructofuranose 1,6-bisphosphate(4-) ⇌ glycerone phosphate(2-) + glyceraldehyde 3-phosphate(2-)  (cytosol)
   Genes: EMLEAOCG_05237 or EMLEAOCG_00926

11. triose-phosphate isomerase (TPI), EC 5.3.1.1
   glycerone phosphate(2-) ⇌ glyceraldehyde 3-phosphate(2-)  (cytosol)
   Genes: EMLEAOCG_04059

12. phosphofructokinase (PFK), EC 2.7.1.11
   ATP(4-) + beta-D-fructofuranose 6-phosphate(2-) → ADP(3-) + beta-D-fructofuranose 1,6-bisphosphate(4-) + hydron  (cytosol)
   Genes: EMLEAOCG_04062 or EMLEAOCG_01401

13. fructose-bisphosphatase (FBP), EC 3.1.3.11
   beta-D-fructofuranose 1,6-bisphosphate(4-) + H2O → beta-D-fructofuranose 6-phosphate(2-) + phosphate  (cytosol)
   Genes: EMLEAOCG_03683 or EMLEAOCG_04053 or EMLEAOCG_05227 or EMLEAOCG_04289

14. glucose-6-phosphate phosphatase (G6PP), EC 3.1.3.58, 3.1.3.9
   D-glucopyranose 6-phosphate(2-) + H2O → D-glucopyranose + phosphate  (cytosol)
   Genes: EMLEAOCG_02639 or EMLEAOCG_04154 or EMLEAOCG_00738

15. pyruvate dehydrogenase (PDH), EC 1.2.1, 1.2.1.51, 1.2.4.1
   coenzyme A(4-) + NAD(1-) + pyruvate → acetyl-CoA(4-) + CO2 + NADH(2-)  (cytosol)
   Genes: EMLEAOCG_03389 and EMLEAOCG_03388 and EMLEAOCG_03390

16. Glycogen synthase (ADPGlc) (__Ecoli_panGEMs__GLCS1)
   ADP alpha-D-glucoside(2-) → Glycogen + ADP(3-) + hydron  (cytosol)
   Genes: EMLEAOCG_04650

17. Glycogen phosphorylase (__Ecoli_panGEMs__GLCP)
   Glycogen + phosphate → D-glucopyranose 1-phosphate(2-)  (cytosol)
   Genes: EMLEAOCG_04651 or EMLEAOCG_04664

18. Glucose-1-phosphatase (G1PP), EC 3.1.3.10
   D-glucopyranose 1-phosphate(2-) + H2O → D-glucopyranose + phosphate  (cytosol)
   Genes: EMLEAOCG_00738 or EMLEAOCG_04098 or EMLEAOCG_04289

19. 1,4-alpha-glucan branching enzyme (glycogen -> bglycogen) (__Ecoli_panGEMs__GLBRAN2)
   Glycogen → Branching glycogen  (cytosol)
   Genes: EMLEAOCG_04647

20. Glycogen phosphorylase (__Ecoli_panGEMs__GLCP2)
   Branching glycogen + phosphate → D-glucopyranose 1-phosphate(2-)  (cytosol)
   Genes: EMLEAOCG_04664 or EMLEAOCG_04651

21. 1,4-alpha-glucan branching enzyme (glycogen -> bglycogen) (__Ecoli_panGEMs__GLBRAN2:2)
   Branching glycogen → Glycogen  (cytosol)
   Genes: EMLEAOCG_04648

22. Glucose-1-phosphatase (G1PPpp), EC 3.1.3.10
   D-glucopyranose 1-phosphate(2-) + H2O → D-glucopyranose + phosphate  (periplasm)
   Genes: EMLEAOCG_02458 or EMLEAOCG_03122

23. phosphoglycerate mutase (PGM), EC 5.4.2.1, 5.4.2.11, 5.4.2.12
   2-phosphonato-D-glycerate(3-) ⇌ 3-phosphonato-D-glycerate(3-)  (cytosol)
   Genes: EMLEAOCG_02770 or EMLEAOCG_04421

Genes: EMLEAOCG_03683, EMLEAOCG_04053, EMLEAOCG_05227, EMLEAOCG_04289, EMLEAOCG_04649, EMLEAOCG_01264, EMLEAOCG_01497, EMLEAOCG_00738, EMLEAOCG_04098, EMLEAOCG_00243, EMLEAOCG_05237, EMLEAOCG_00926, EMLEAOCG_01470, EMLEAOCG_03944, EMLEAOCG_05236, EMLEAOCG_04650, EMLEAOCG_04651, EMLEAOCG_04664, EMLEAOCG_02636, EMLEAOCG_04027, EMLEAOCG_01342, EMLEAOCG_00616, EMLEAOCG_04647, EMLEAOCG_03389, EMLEAOCG_03388, EMLEAOCG_03390, EMLEAOCG_02639, EMLEAOCG_04154, EMLEAOCG_02458, EMLEAOCG_03122, EMLEAOCG_04062, EMLEAOCG_01401, EMLEAOCG_02770, EMLEAOCG_04421, EMLEAOCG_04059, EMLEAOCG_04648